Aminobenzoate degradation in an organism or community that the file does not name
Subsystem of gel_base_model (margu2/iGEL604-GEM), a genome-scale metabolic model of an organism or community that the file does not name. It holds 18 reactions and 14 genes.

- ATP + CoA + Anthranilate <-> Diphosphate + AMP + Anthraniloyl-CoA in the system. Anthranilate:CoA ligase (AMP-forming) (EC 6.2.1.32), encoded by IB49_05765. Included by getKEGGModelForOrganism (using HMMs)
- 2 NADH + Oxygen + 2 H+ + Anthraniloyl-CoA <-> H2O + 2 NAD+ + 2-Amino-5-oxocyclohex-1-enecarbonyl-CoA in the system. anthranilyl-CoA,NADH:oxygen oxidoreductase (de-aromatizing) (EC 1.14.13.40), encoded by IB49_03465. Included by getKEGGModelForOrganism (using HMMs)
- 2 NADPH + Oxygen + 2 H+ + Anthraniloyl-CoA <-> H2O + 2 NADP+ + 2-Amino-5-oxocyclohex-1-enecarbonyl-CoA in the system. anthranilyl-CoA,NADH:oxygen oxidoreductase (de-aromatizing) (EC 1.14.13.40), encoded by IB49_03465. Included by getKEGGModelForOrganism (using HMMs)
- alpha-Oxo-benzeneacetic acid <-> CO2 + Benzaldehyde in the system. benzoylformate carboxy-lyase (benzaldehyde-forming) (EC 4.1.1.7), encoded by IB49_12360. Included by getKEGGModelForOrganism (using HMMs)
- H2O + NAD+ + Benzaldehyde <-> NADH + H+ + Benzoate in the system. Benzaldehyde:NAD+ oxidoreductase (EC 1.2.1.28), encoded by IB49_05715. Included by getKEGGModelForOrganism (using HMMs)
- ATP + CoA + Benzoate <-> Diphosphate + AMP + Benzoyl-CoA in the system. benzoate:CoA ligase (AMP-forming) (EC 6.2.1.25), encoded by IB49_13605. Included by getKEGGModelForOrganism (using HMMs)
- Reduced ferredoxin + 4-Hydroxybenzoyl-CoA <-> H2O + Oxidized ferredoxin + Benzoyl-CoA in the system. benzoyl-CoA:acceptor oxidoreductase (EC 1.3.7.9), encoded by IB49_12410. Included by getKEGGModelForOrganism (using HMMs)
- H2O + Benzamide <-> Ammonia + Benzoate in the system. Acylamide aminohydrolase (EC 3.5.1.4), encoded by IB49_11830. Included by getKEGGModelForOrganism (using HMMs)
- 4-Hydroxyphenylglyoxylate <-> CO2 + 4-Hydroxybenzaldehyde in the system. 4-Hydroxybenzoylformate carboxy-lyase (EC 4.1.1.7), encoded by IB49_12360. Included by getKEGGModelForOrganism (using HMMs)
- H2O + NAD+ + 4-Hydroxybenzaldehyde <-> NADH + H+ + 4-Hydroxybenzoate in the system. 4-hydroxybenzaldehyde:NAD+ oxidoreductase (EC 1.2.1.28, 1.2.1.64), encoded by IB49_05715. Included by getKEGGModelForOrganism (using HMMs)
- H2O + NADP+ + 4-Hydroxybenzaldehyde <-> NADPH + H+ + 4-Hydroxybenzoate in the system. 4-hydroxybenzaldehyde:NADP+ oxidoreductase (EC 1.2.1.7, 1.2.1.96), encoded by IB49_01455. Included by getKEGGModelForOrganism (using HMMs)
- ATP + CoA + 4-Hydroxybenzoate <-> Diphosphate + AMP + 4-Hydroxybenzoyl-CoA in the system. 4-hydroxybenzoate:CoA ligase (AMP-forming) (EC 6.2.1.27), encoded by IB49_13605. Included by getKEGGModelForOrganism (using HMMs)
- H2O + 4-Nitrophenyl phosphate <-> Orthophosphate + 4-Nitrophenol in the system. 4-nitrophenyl phosphate phosphohydrolase (EC 3.1.3.1, 3.1.3.2, 3.1.3.41), encoded by IB49_06945. Included by getKEGGModelForOrganism (using HMMs)
- (S)-3-Hydroxybutanoyl-CoA <-> H2O + Crotonoyl-CoA in the system. (S)-3-hydroxybutanoyl-CoA hydro-lyase (EC 4.2.1.17), encoded by IB49_09530 or IB49_18375 or IB49_05315. Included by getKEGGModelForOrganism (using HMMs)
- H2O + NAD+ + 4-Hydroxy-3-methoxy-benzaldehyde <-> NADH + H+ + Vanillate in the system. vanillin:NAD oxidoreductase (EC 1.2.1.67), encoded by IB49_05715. Included by getKEGGModelForOrganism (using HMMs)
- 3-Hydroxyaminophenol <-> Aminohydroquinone in the system. 3-(hydroxyamino)phenol hydroxymutase (EC 5.4.4.3), encoded by IB49_16875. Included by getKEGGModelForOrganism (using HMMs)
- Acetyl-CoA + 3-Hydroxy-5-oxohexanoate <-> Acetate + 3-Hydroxy-5-oxohexanoyl-CoA in the system. 3-hydroxy-5-oxohexanoyl-CoA:acetate CoA-transferase (EC 2.8.3.8), encoded by IB49_01875. Included by getKEGGModelForOrganism (using HMMs)
- 3-Hydroxyaminophenol <-> 4-Aminocatechol in the system. 3-(hydroxyamino)phenol hydroxymutase (EC 5.4.4.3), encoded by IB49_16875. Included by getKEGGModelForOrganism (using HMMs)

Genes: IB49_05765, IB49_05715, IB49_01455, IB49_13605, IB49_12360, IB49_06945, IB49_09530, IB49_18375, IB49_05315, IB49_03465, IB49_12410, IB49_11830, IB49_16875, IB49_01875